Pathway: Biosynthesis of nucleotide sugars - Pseudomonas glycinae
KEGG pathway pgy01250
Organism: Pseudomonas glycinae (Prokaryotes > Bacteria > other Gammaproteobacteria > Pseudomonas)
Derived from the reference map by orthology, which does not show that the pathway is active here.
Class: Pathway map

UDP-MurNAc biosynthesis, Fru-6P => UDP-MurNAc (module M00995, complete in this genome):
1) D-Fructose 6-phosphate => D-Glucosamine 6-phosphate. L-Glutamine + D-Fructose 6-phosphate <=> L-Glutamate + D-Glucosamine 6-phosphate (R00768, EC 2.6.1.16). Catalysed by glutamine---fructose-6-phosphate transaminase (isomerizing): glmS (AWU82_06485), AWU82_18850, AWU82_29250.
2) D-Glucosamine 6-phosphate => alpha-D-Glucosamine 1-phosphate. alpha-D-Glucosamine 1-phosphate <=> D-Glucosamine 6-phosphate (R02060, EC 5.4.2.10). Catalysed by phosphoglucosamine mutase: AWU82_20015.
3) alpha-D-Glucosamine 1-phosphate => N-Acetyl-alpha-D-glucosamine 1-phosphate. Acetyl-CoA + alpha-D-Glucosamine 1-phosphate <=> CoA + N-Acetyl-alpha-D-glucosamine 1-phosphate (R05332, EC 2.3.1.157). Catalysed by bifunctional UDP-N-acetylglucosamine pyrophosphorylase / glucosamine-1-phosphate N-acetyltransferase: glmU (AWU82_06475).
4) N-Acetyl-alpha-D-glucosamine 1-phosphate => UDP-N-acetyl-alpha-D-glucosamine. UTP + N-Acetyl-alpha-D-glucosamine 1-phosphate <=> Diphosphate + UDP-N-acetyl-alpha-D-glucosamine (R00416, EC 2.7.7.23). Catalysed by bifunctional UDP-N-acetylglucosamine pyrophosphorylase / glucosamine-1-phosphate N-acetyltransferase: glmU.
5) UDP-N-acetyl-alpha-D-glucosamine => UDP-N-acetyl-3-(1-carboxyvinyl)-D-glucosamine. Phosphoenolpyruvate + UDP-N-acetyl-alpha-D-glucosamine <=> UDP-N-acetyl-3-(1-carboxyvinyl)-D-glucosamine + Orthophosphate (R00660, EC 2.5.1.7). Catalysed by UDP-N-acetylglucosamine 1-carboxyvinyltransferase: murA (AWU82_19520).
6) UDP-N-acetyl-3-(1-carboxyvinyl)-D-glucosamine => UDP-N-acetylmuramate. UDP-N-acetylmuramate + NAD+ <=> UDP-N-acetyl-3-(1-carboxyvinyl)-D-glucosamine + NADH + H+ (R03191, EC 1.3.1.98). Catalysed by UDP-N-acetylmuramate dehydrogenase: AWU82_24815. Alternatively: UDP-N-acetylmuramate + NADP+ <=> UDP-N-acetyl-3-(1-carboxyvinyl)-D-glucosamine + NADPH + H+ (R03192, EC 1.3.1.98). Catalysed by UDP-N-acetylmuramate dehydrogenase: AWU82_24815.

CMP-KDO biosynthesis, ribulose-5P => CMP-KDO (module M00063, complete in this genome):
1) D-Ribulose 5-phosphate => D-Arabinose 5-phosphate. D-Arabinose 5-phosphate <=> D-Ribulose 5-phosphate (R01530, EC 5.3.1.13). Catalysed by arabinose-5-phosphate isomerase: AWU82_19555.
2) D-Arabinose 5-phosphate => 3-Deoxy-D-manno-octulosonate 8-phosphate. 3-Deoxy-D-manno-octulosonate 8-phosphate + Orthophosphate <=> Phosphoenolpyruvate + D-Arabinose 5-phosphate + H2O (R03254, EC 2.5.1.55). Catalysed by 2-dehydro-3-deoxyphosphooctonate aldolase (KDO 8-P synthase): AWU82_03745.
3) 3-Deoxy-D-manno-octulosonate 8-phosphate => 3-Deoxy-D-manno-octulosonate. 3-Deoxy-D-manno-octulosonate 8-phosphate + H2O <=> 3-Deoxy-D-manno-octulosonate + Orthophosphate (R03350, EC 3.1.3.45). Catalysed by 3-deoxy-D-manno-octulosonate 8-phosphate phosphatase (KDO 8-P phosphatase): AWU82_19560.
4) 3-Deoxy-D-manno-octulosonate => CMP-3-deoxy-D-manno-octulosonate. CTP + 3-Deoxy-D-manno-octulosonate <=> Diphosphate + CMP-3-deoxy-D-manno-octulosonate (R03351, EC 2.7.7.38). Catalysed by 3-deoxy-manno-octulosonate cytidylyltransferase (CMP-KDO synthetase): AWU82_24825.

Und-P-alpha-L-Ara4N biosynthesis, UDP-Glc => UDP-L-Ara4FN => Und-P-alpha-L-Ara4N (module M00761, complete in this genome):
1) UDP-glucose => UDP-glucuronate. UDP-glucose + H2O + 2 NAD+ <=> UDP-glucuronate + 2 NADH + 2 H+ (R00286, EC 1.1.1.22). Catalysed by UDPglucose 6-dehydrogenase: AWU82_03165, AWU82_13375.
2) UDP-glucuronate => UDP-L-Ara4O. UDP-glucuronate + NAD+ <=> UDP-L-Ara4O + CO2 + NADH + H+ (R07658, EC 1.1.1.305). Catalysed by UDP-4-amino-4-deoxy-L-arabinose formyltransferase / UDP-glucuronic acid dehydrogenase (UDP-4-keto-hexauronic acid decarboxylating): AWU82_13400.
3) UDP-L-Ara4O => UDP-L-Ara4N. UDP-L-Ara4O + L-Glutamate <=> UDP-L-Ara4N + 2-Oxoglutarate (R07659, EC 2.6.1.87). Catalysed by UDP-4-amino-4-deoxy-L-arabinose-oxoglutarate aminotransferase: AWU82_13410.
4) UDP-L-Ara4N => UDP-L-Ara4FN. 10-Formyltetrahydrofolate + UDP-L-Ara4N <=> Tetrahydrofolate + UDP-L-Ara4FN (R07660, EC 2.1.2.13). Catalysed by UDP-4-amino-4-deoxy-L-arabinose formyltransferase / UDP-glucuronic acid dehydrogenase (UDP-4-keto-hexauronic acid decarboxylating): AWU82_13400.
5) UDP-L-Ara4FN => Undecaprenyl phosphate alpha-L-Ara4FN. UDP-L-Ara4FN + di-trans,poly-cis-Undecaprenyl phosphate <=> Undecaprenyl phosphate alpha-L-Ara4FN + UDP (R07661, EC 2.4.2.53). Catalysed by undecaprenyl-phosphate 4-deoxy-4-formamido-L-arabinose transferase: AWU82_13405.
6) Undecaprenyl phosphate alpha-L-Ara4FN => Undecaprenyl phosphate alpha-L-Ara4N. Undecaprenyl phosphate alpha-L-Ara4FN + H2O <=> Undecaprenyl phosphate alpha-L-Ara4N + Formate (R07662, EC 3.5.1.-). Catalysed by undecaprenyl phosphate-alpha-L-ara4FN deformylase: AWU82_13395.

dTDP-L-Rha biosynthesis, Glc-1P => dTDP-L-Rha (module M00793, complete in this genome):
1) D-Glucose 1-phosphate => dTDP-glucose. dTTP + D-Glucose 1-phosphate <=> Diphosphate + dTDP-glucose (R02328, EC 2.7.7.24). Catalysed by glucose-1-phosphate thymidylyltransferase: rfbA (AWU82_24305).
2) dTDP-glucose => dTDP-4-oxo-6-deoxy-D-glucose. dTDP-glucose <=> dTDP-4-oxo-6-deoxy-D-glucose + H2O (R06513, EC 4.2.1.46). Catalysed by dTDP-glucose 4,6-dehydratase: rfbB (AWU82_24315).
3) dTDP-4-oxo-6-deoxy-D-glucose <=> dTDP-4-dehydro-beta-L-rhamnose (R06514, EC 5.1.3.13). Catalysed by dTDP-4-dehydrorhamnose 3,5-epimerase: rfbC (AWU82_00530), rfbC (AWU82_21250).
4) dTDP-4-dehydro-beta-L-rhamnose => dTDP-L-rhamnose. dTDP-L-rhamnose + NADP+ <=> dTDP-4-dehydro-beta-L-rhamnose + NADPH + H+ (R02777, EC 1.1.1.133). Catalysed by dTDP-4-dehydrorhamnose reductase: AWU82_17330, AWU82_24310.

UDP-MurNAc biosynthesis, anhMurNAc => UDP-MurNAc (module M00996, complete in this genome):
1) 1,6-Anhydro-N-acetyl-beta-muramate => N-Acetylmuramic acid 6-phosphate. ATP + 1,6-Anhydro-N-acetyl-beta-muramate + H2O <=> ADP + N-Acetylmuramic acid 6-phosphate (R12755, EC 2.7.1.170). Catalysed by anhydro-N-acetylmuramic acid kinase: AWU82_09375.
2) N-Acetylmuramic acid 6-phosphate => N-Acetylmuramate. N-Acetylmuramic acid 6-phosphate + H2O <=> N-Acetylmuramate + Orthophosphate (R11785, EC 3.1.3.105). Catalysed by N-acetyl-D-muramate 6-phosphate phosphatase: AWU82_24385.
3) N-Acetylmuramate => N-Acetylmuramic acid alpha-1-phosphate. N-Acetylmuramate + ATP <=> N-Acetylmuramic acid alpha-1-phosphate + ADP (R11024, EC 2.7.1.221). Catalysed by N-acetylmuramate 1-kinase: AWU82_09225.
4) N-Acetylmuramic acid alpha-1-phosphate => UDP-N-acetylmuramate. N-Acetylmuramic acid alpha-1-phosphate + UTP <=> UDP-N-acetylmuramate + Diphosphate (R11025, EC 2.7.7.99). Catalysed by N-acetyl-alpha-D-muramate 1-phosphate uridylyltransferase: AWU82_09230.

UDP-Glc biosynthesis, Glc => UDP-Glc (module M00549, complete in this genome):
1) alpha-D-Glucose => alpha-D-Glucose 6-phosphate. ATP + alpha-D-Glucose <=> ADP + alpha-D-Glucose 6-phosphate (R01786, EC 2.7.1.2). Catalysed by glucokinase: AWU82_25865.
2) alpha-D-Glucose 6-phosphate => D-Glucose 1-phosphate. D-Glucose 1-phosphate <=> alpha-D-Glucose 6-phosphate (R00959, EC 5.4.2.2). Catalysed by phosphoglucomutase: AWU82_13845; phosphomannomutase / phosphoglucomutase: AWU82_07255.
3) D-Glucose 1-phosphate => UDP-glucose. UTP + D-Glucose 1-phosphate <=> Diphosphate + UDP-glucose (R00289, EC 2.7.7.9). Catalysed by UTP--glucose-1-phosphate uridylyltransferase: galU (AWU82_11805), galU (AWU82_12995).

UDP-QuiNAc biosynthesis, UDP-GlcNAc => UDP-QuiNAc (module M01009, complete in this genome):
1) UDP-N-acetyl-alpha-D-glucosamine => UDP-2-acetamido-4-dehydro-2,6-dideoxyglucose. UDP-N-acetyl-alpha-D-glucosamine <=> UDP-2-acetamido-4-dehydro-2,6-dideoxyglucose + H2O (R10266, EC 4.2.1.135). Catalysed by UDP-N-acetylglucosamine 4,6-dehydratase: AWU82_24225.
2) UDP-2-acetamido-4-dehydro-2,6-dideoxyglucose => UDP-2-acetamido-2,6-dideoxy-alpha-D-glucose. UDP-2-acetamido-4-dehydro-2,6-dideoxyglucose + NADPH + H+ <=> UDP-2-acetamido-2,6-dideoxy-alpha-D-glucose + NADP+ (R12556, EC 1.1.1.426). Catalysed by UDP-N-acetyl-alpha-D-quinovosamine dehydrogenase: AWU82_24295. Alternatively: UDP-2-acetamido-4-dehydro-2,6-dideoxyglucose + NADH + H+ <=> UDP-2-acetamido-2,6-dideoxy-alpha-D-glucose + NAD+ (R12760, EC 1.1.1.426). Catalysed by UDP-N-acetyl-alpha-D-quinovosamine dehydrogenase: AWU82_24295.

GDP-Man biosynthesis, Fru-6P => GDP-Man (module M01000, complete in this genome):
1) D-Fructose 6-phosphate <=> D-Mannose 6-phosphate. D-Mannose 6-phosphate <=> D-Fructose 6-phosphate (R00772, EC 5.3.1.8). Catalysed by mannose-1-phosphate guanylyltransferase / mannose-6-phosphate isomerase: AWU82_06530, AWU82_19135.
2) D-Mannose 6-phosphate <=> D-Mannose 1-phosphate (R01818, EC 5.4.2.8). Catalysed by phosphomannomutase / phosphoglucomutase: AWU82_07255.
3) D-Mannose 1-phosphate => GDP-mannose. GTP + D-Mannose 1-phosphate <=> Diphosphate + GDP-mannose (R00885, EC 2.7.7.13). Catalysed by mannose-1-phosphate guanylyltransferase / mannose-6-phosphate isomerase: AWU82_06530, AWU82_19135.

GDP-D-Rha biosynthesis, GDP-Man => GDP-D-Rha (module M01018, complete in this genome):
1) GDP-mannose => GDP-4-dehydro-6-deoxy-D-mannose. GDP-mannose <=> GDP-4-dehydro-6-deoxy-D-mannose + H2O (R00888, EC 4.2.1.47). Catalysed by GDPmannose 4,6-dehydratase: gmd (AWU82_06535).
2) GDP-4-dehydro-6-deoxy-D-mannose => GDP-6-deoxy-D-mannose. GDP-6-deoxy-D-mannose + NAD+ <=> GDP-4-dehydro-6-deoxy-D-mannose + NADH + H+ (R03397, EC 1.1.1.281). Catalysed by GDP-4-dehydro-6-deoxy-D-mannose reductase: AWU82_06540. Alternatively: GDP-6-deoxy-D-mannose + NADP+ <=> GDP-4-dehydro-6-deoxy-D-mannose + NADPH + H+ (R03399, EC 1.1.1.281). Catalysed by GDP-4-dehydro-6-deoxy-D-mannose reductase: AWU82_06540.

ADP-LDmanHep biosynthesis, sedoheptulose-7P => ADP-LDmanHep (module M00064, partly present):
1) Sedoheptulose 7-phosphate <=> D-glycero-beta-D-manno-Heptose 7-phosphate (R05645, EC 5.3.1.28). Catalysed by D-sedoheptulose 7-phosphate isomerase: AWU82_27560.
2) D-glycero-beta-D-manno-Heptose 7-phosphate => D-glycero-beta-D-manno-Heptose 1,7-bisphosphate. ATP + D-glycero-beta-D-manno-Heptose 7-phosphate <=> ADP + D-glycero-beta-D-manno-Heptose 1,7-bisphosphate (R05646, EC 2.7.1.167). Catalysed by D-beta-D-heptose 7-phosphate kinase / D-beta-D-heptose 1-phosphate adenosyltransferase: AWU82_22245.
3) D-glycero-beta-D-manno-Heptose 1,7-bisphosphate => D-glycero-beta-D-manno-Heptose 1-phosphate. D-glycero-beta-D-manno-Heptose 1,7-bisphosphate + H2O <=> D-glycero-beta-D-manno-Heptose 1-phosphate + Orthophosphate (R05647, EC 3.1.3.82). Catalysed by D-glycero-D-manno-heptose 1,7-bisphosphate phosphatase: AWU82_06355.
4) D-glycero-beta-D-manno-Heptose 1-phosphate => ADP-D-glycero-beta-D-manno-heptose. ATP + D-glycero-beta-D-manno-Heptose 1-phosphate <=> Diphosphate + ADP-D-glycero-beta-D-manno-heptose (R05644, EC 2.7.7.70). Catalysed by D-beta-D-heptose 7-phosphate kinase / D-beta-D-heptose 1-phosphate adenosyltransferase: AWU82_22245.
5) ADP-D-glycero-beta-D-manno-heptose => ADP-L-glycero-beta-D-manno-heptose. Reaction R05176. No gene is listed for this step.

CDP-Abe biosynthesis, Glc-1P => CDP-Abe (module M01030, partly present):
1) D-Glucose 1-phosphate => CDP-glucose. CTP + D-Glucose 1-phosphate <=> Diphosphate + CDP-glucose (R00956, EC 2.7.7.33). Catalysed by glucose-1-phosphate cytidylyltransferase: rfbF (AWU82_00520).
2) CDP-glucose => CDP-4-dehydro-6-deoxy-D-glucose. CDP-glucose <=> CDP-4-dehydro-6-deoxy-D-glucose + H2O (R02426, EC 4.2.1.45). Catalysed by CDP-glucose 4,6-dehydratase: rfbG (AWU82_00525).
3) CDP-4-dehydro-6-deoxy-D-glucose => CDP-4-dehydro-3,6-dideoxy-D-glucose. CDP-4-dehydro-3,6-dideoxy-D-glucose + NAD+ + H2O <=> CDP-4-dehydro-6-deoxy-D-glucose + NADH + H+ (R03391, EC 1.17.1.1). Catalysed by CDP-4-dehydro-6-deoxyglucose reductase, E3: AWU82_07605. Alternatively: CDP-4-dehydro-3,6-dideoxy-D-glucose + NADP+ + H2O <=> CDP-4-dehydro-6-deoxy-D-glucose + NADPH + H+ (R03392, EC 1.17.1.1). Catalysed by CDP-4-dehydro-6-deoxyglucose reductase, E3: AWU82_07605.
4) CDP-4-dehydro-3,6-dideoxy-D-glucose => CDP-abequose. Reaction R08711. No gene is listed for this step.

GDP-DDmanHep biosynthesis, sedoheptulose-7P => GDP-DDmanHep (module M01028, partly present):
1) Sedoheptulose 7-phosphate <=> D-glycero-alpha-D-manno-Heptose 7-phosphate (R09769, EC 5.3.1.28). Catalysed by D-sedoheptulose 7-phosphate isomerase: AWU82_27560.
2) D-glycero-alpha-D-manno-Heptose 7-phosphate => D-glycero-alpha-D-manno-Heptose 1,7-bisphosphate. Reaction R09770. No gene is listed for this step.
3) D-glycero-alpha-D-manno-Heptose 1,7-bisphosphate => D-glycero-alpha-D-manno-Heptose 1-phosphate. D-glycero-alpha-D-manno-Heptose 1,7-bisphosphate + H2O <=> D-glycero-alpha-D-manno-Heptose 1-phosphate + Orthophosphate (R09771, EC 3.1.3.83). Catalysed by D-glycero-D-manno-heptose 1,7-bisphosphate phosphatase: AWU82_06355.
4) D-glycero-alpha-D-manno-Heptose 1-phosphate => GDP-D-glycero-alpha-D-manno-heptose. Reaction R09772. No gene is listed for this step.

Further reactions:
- UDP-N-acetyl-alpha-D-glucosamine => UDP-2-acetamido-2,6-dideoxy-beta-L-arabino-hexos-4-ulose. UDP-N-acetyl-alpha-D-glucosamine <=> UDP-2-acetamido-2,6-dideoxy-beta-L-arabino-hexos-4-ulose + H2O (R09697, EC 4.2.1.115). Catalysed by UDP-N-acetylglucosamine 4,6-dehydratase: pseB (AWU82_00560).
- Pseudaminic acid => CMP-pseudaminic acid. Pseudaminic acid + CTP <=> CMP-pseudaminic acid + Diphosphate (R09843, EC 2.7.7.81). Catalysed by pseudaminic acid cytidylyltransferase: pseF (AWU82_00575).
- UDP-glucuronate <=> UDP-D-galacturonate (R01385, EC 5.1.3.6). Catalysed by UDP-glucuronate 4-epimerase: AWU82_03160.
- UDP-N-acetyl-alpha-D-glucosamine <=> UDP-N-acetyl-D-mannosamine (R00420, EC 5.1.3.14). Catalysed by UDP-N-acetylglucosamine 2-epimerase (non-hydrolysing): AWU82_24275.
- UDP-glucose <=> UDP-alpha-D-galactose (R00291, EC 5.1.3.2). Catalysed by UDP-glucose 4-epimerase: galE (AWU82_11800), AWU82_17325.
- GDP-mannose => GDP-D-mannuronate. GDP-mannose + H2O + 2 NAD+ <=> GDP-D-mannuronate + 2 NADH + 2 H+ (R00880, EC 1.1.1.132). Catalysed by GDP-mannose 6-dehydrogenase: AWU82_19080, AWU82_29005.
- alpha-D-Glucose 6-phosphate <=> D-Fructose 6-phosphate (R13199, EC 5.3.1.9). Catalysed by glucose-6-phosphate isomerase: AWU82_16170.
- N-Acetyl-D-glucosamine => N-Acetyl-alpha-D-glucosamine 1-phosphate. N-Acetyl-D-glucosamine + ATP <=> N-Acetyl-alpha-D-glucosamine 1-phosphate + ADP (R08968, EC 2.7.1.162, 2.7.1.-). Catalysed by N-acetylmuramate 1-kinase: AWU82_09225.
- D-Fructose => D-Fructose 6-phosphate. ATP + D-Fructose <=> ADP + D-Fructose 6-phosphate (R00760, EC 2.7.1.4). Catalysed by fructokinase: AWU82_14040.

Modules complete in this genome:
- CMP-KDO biosynthesis, ribulose-5P => CMP-KDO (M00063)
- UDP-Glc biosynthesis, Glc => UDP-Glc (M00549)
- Und-P-alpha-L-Ara4N biosynthesis, UDP-Glc => UDP-L-Ara4FN => Und-P-alpha-L-Ara4N (M00761)
- dTDP-L-Rha biosynthesis, Glc-1P => dTDP-L-Rha (M00793)
- UDP-GlcNAc biosynthesis, prokaryotes, Fru-6P => UDP-GlcNAc (M00909)
- UDP-MurNAc biosynthesis, Fru-6P => UDP-MurNAc (M00995)
- UDP-GlcA/GalA biosynthesis, UDP-Glc => UDP-GlcA => UDP-GalA (M00999)
- UDP-QuiNAc biosynthesis, UDP-GlcNAc => UDP-QuiNAc (M01009)
- UDP-MurNAc biosynthesis, anhMurNAc => UDP-MurNAc (M00996)
- GDP-Man biosynthesis, Fru-6P => GDP-Man (M01000)
- GDP-D-Rha biosynthesis, GDP-Man => GDP-D-Rha (M01018)
